AA5 (Toepfer-Lab/C7-maize-syncom): Mannan Metabolism
Organism: an organism or community that the file does not name
3 reactions and 1 gene.
The model file names no subsystems; reactions are grouped by the subsystem or pathway that their identifiers have in BiGG, VMH, KEGG or MetaCyc, so a group may be only a fragment of its pathway.

reaction | equation | compartment | EC | gene rule | PMID
Mannase | H2O + Mannotetraose => D-Mannose + Mannotriose (beta-1,4) | cytosol | - | WP_079241067.1 | -
Mannase | H2O + Mannotriose (beta-1,4) => D-Mannose + Mannobiose (beta-1,4) | cytosol | - | WP_079241067.1 | -
Mannase | H2O + Mannobiose (beta-1,4) => 2 D-Mannose | cytosol | - | WP_079241067.1 | -